One subsystem of AGORA2 Escherichia coli 55989, a genome-scale metabolic model of Escherichia coli 55989, version 2.01: 4 reactions and 9 genes.

1. geranyl-diphosphate diphosphate-lyase [(3R)-linalool-forming]
   Geranyl diphosphate + H2O ⇌ (3R)-Linalool + Diphosphate  (cytosol)
   Genes: WP_001386685.1 or EC55989_RS05225

2. geranial:NAD+ oxidoreductase
   H2O + NAD+ + trans-Citral ⇌ Geranic acid + 2 H+ + NADH  (cytosol)
   Genes: WP_001289162.1 or EC55989_RS19665 or WP_000799956.1

3. 3-hydroxy-5-methylhex-4-enoyl-CoA:NAD+ oxidoreductase
   3-Hydroxy-5-methylhex-4-enoyl-CoA + NAD+ ⇌ 5-Methyl-3-oxo-4-hexenoyl-CoA + H+ + NADH  (cytosol)
   Genes: EC55989_RS22055 or EC55989_RS13305

4. 3-hydroxy-3-(4-methylpent-3-en-1-yl)glutaryl-CoA acetate-lyase
   3-Hydroxy-3-(4-methylpent-3-en-1-yl)glutaryl-CoA ⇌ 7-Methyl-3-oxo-6-octenoyl-CoA + Acetate  (cytosol)
   Genes: EC55989_RS18645 or WP_000224714.1

Genes: WP_001386685.1, EC55989_RS05225, WP_001289162.1, EC55989_RS19665, WP_000799956.1, EC55989_RS22055, EC55989_RS13305, EC55989_RS18645, WP_000224714.1

Subsystem: Geraniol degradation